One subsystem of iGC535_HCO3High (abzuniga22/gem3), a genome-scale metabolic model of Nitrosomonas europaea: 1 reaction.

Boundary reactions, exit, leaves the system: Chlorobenzene.

Subsystem: Exchange reaction